gimme_output (diCenzo-GC/Tn-Core): Arginine and proline metabolism
Organism: an organism or community that the file does not name
12 reactions and 12 genes.
The model file names no subsystems; reactions are grouped by the subsystem or pathway that their identifiers have in BiGG, VMH, KEGG or MetaCyc, so a group may be only a fragment of its pathway.

1. L-Arginine carboxy-lyase (rxn00405_c0), EC 4.1.1.19
   H+ + L-Arginine → CO2 + Agmatine  (cytosol)
   Genes: sma0682 or smc02983
   Note: PROTEIN_ASSOCIATION:(sma0682 or smc02983);KEGG_RID:R00566;PROTEIN_CLASS:4.1.1.19

2. N2-Acetyl-L-ornithine:2-oxoglutarate aminotransferase (rxn01637_c0), EC 2.6.1.11
   2-Oxoglutarate + N-Acetylornithine ⇌ L-Glutamate + 2-Acetamido-5-oxopentanoate  (cytosol)
   Genes: smc02138 or smc02413
   Note: PROTEIN_ASSOCIATION:(argD or smc02413);KEGG_RID:R02283;PROTEIN_CLASS:2.6.1.11

3. Acetyl-CoA:L-glutamate N-acetyltransferase (rxn00192_c0), EC 2.3.1.1
   Acetyl-CoA + L-Glutamate → H+ + CoA + N-Acetyl-L-glutamate  (cytosol)
   Genes: smc02450
   Note: PROTEIN_ASSOCIATION:argJ;KEGG_RID:R00259;PROTEIN_CLASS:2.3.1.1

4. N2-Acetyl-L-ornithine:L-glutamate N-acetyltransferase (rxn01636_c0), EC 2.3.1.35
   L-Glutamate + N-Acetylornithine ⇌ Ornithine + N-Acetyl-L-glutamate  (cytosol)
   Genes: smc02450
   Note: PROTEIN_ASSOCIATION:argJ;KEGG_RID:R02282;PROTEIN_CLASS:2.3.1.35

5. L-Ornithine carboxy-lyase (rxn00470_c0), EC 4.1.1.17
   H+ + Ornithine → CO2 + Putrescine  (cytosol)
   Genes: sma0680 or sma0682 or smc02983
   Note: PROTEIN_ASSOCIATION:(sma0680 or sma0682 or smc02983);KEGG_RID:R00670;PROTEIN_CLASS:4.1.1.17

6. Carbamoyl-phosphate:L-ornithine carbamoyltransferase (rxn01019_c0), EC 2.1.3.3
   Carbamoylphosphate + Ornithine → 2 H+ + Phosphate + Citrulline  (cytosol)
   Genes: sma0695 or smc02137
   Note: PROTEIN_ASSOCIATION:(arcB or argF1);KEGG_RID:R01398;PROTEIN_CLASS:2.1.3.3

7. ATP:N-acetyl-L-glutamate 5-phosphotransferase (rxn01917_c0), EC 2.7.2.8
   H+ + ATP + N-Acetyl-L-glutamate ⇌ ADP + n-acetylglutamyl-phosphate  (cytosol)
   Genes: smc01726
   Note: PROTEIN_ASSOCIATION:argB;KEGG_RID:R02649;PROTEIN_CLASS:2.7.2.8

8. N-Acetyl-L-glutamate-5-semialdehyde:NADP+ 5-oxidoreductase (rxn02465_c0), EC 1.2.1.38
   NADPH + n-acetylglutamyl-phosphate → NADP + Phosphate + 2-Acetamido-5-oxopentanoate  (cytosol)
   Genes: smc01801
   Note: PROTEIN_ASSOCIATION:argC;KEGG_RID:R03443;PROTEIN_CLASS:1.2.1.38

9. Proline dehydrogenase (rxn09188_c0), EC 1.5.99.8
   L-Proline + FAD ⇌ 1-Pyrroline-5-carboxylate + FADH2  (cytosol)
   Genes: smc02181
   Note: PROTEIN_ASSOCIATION:putA;PROTEIN_CLASS:1.5.99.8

10. L-Glutamate-5-semialdehyde:NADP+ 5-oxidoreductase (phosphorylationg) (rxn02373_c0), EC 1.2.1.41
   NADPH + L-Glutamyl 5-phosphate → NADP + Phosphate + L-Glutamate5-semialdehyde  (cytosol)
   Genes: smc03777
   Note: PROTEIN_ASSOCIATION:proA;KEGG_RID:R03313;PROTEIN_CLASS:1.2.1.41

11. L-Glutamate 5-semialdehyde:NAD+ oxidoreductase (rxn00183_c0), EC 1.2.1.88, 1.5.1.12
   H2O + NAD + L-Glutamate5-semialdehyde → 2 H+ + NADH + L-Glutamate  (cytosol)
   Genes: smc02181
   Note: PROTEIN_ASSOCIATION:putA;KEGG_RID:R00245;PROTEIN_CLASS:1.5.1.12

12. L-glutamate 5-semialdehyde dehydratase (spontaneous) (rxn02374_c0)
   L-Glutamate5-semialdehyde → H+ + H2O + 1-Pyrroline-5-carboxylate  (cytosol)
   Genes: none (spontaneous)
   Note: PROTEIN_ASSOCIATION:Spontaneous;KEGG_RID:R03314

Genes: sma0682, smc02983, smc02138, smc02413, smc02181, sma0680, smc03777, smc02450, smc01801, sma0695, smc02137, smc01726